new_model_v3 (LewisLabUCSD/celegans_reconciliation): L-ascorbate biosynthesis
Organism: an organism or community that the file does not name
3 reactions.

1. GLNLASE_c, EC 3.1.1.17
   H2O + L-gulono-1,4-lactone <=> H+ + L-Gulonate  (cytosol)

2. L-gulonolactone oxidase, EC 1.1.3.8
   O2 + L-gulono-1,4-lactone => Hydrogen peroxide + L-xylo-hexulonolactone  (cytosol)

3. RXN3DJ_13_c
   L-xylo-hexulonolactone => 2 H+ + L-Ascorbate  (cytosol)
   Note: Spontaneous reaction